Biosynthesis of cofactors - Flavobacterium humidisoli (part 2 of 2)
KEGG pathway fhu01240
Organism: Flavobacterium humidisoli (Prokaryotes > Bacteria > Bacteroidota > Flavobacterium)
Projected from a reference pathway through KEGG orthologs, so not all of it need apply to this organism.

Siroheme biosynthesis, glutamyl-tRNA => siroheme (module M00846, partly present):
(6) Uroporphyrinogen III => Precorrin 2. 2 S-Adenosyl-L-methionine + Uroporphyrinogen III <=> 2 S-Adenosyl-L-homocysteine + Precorrin 2 (R03194, EC 2.1.1.107). Catalysed by uroporphyrin-III C-methyltransferase: cobA (M0M44_07745), cobA (M0M44_21565).
(7) Precorrin 2 => Sirohydrochlorin. Precorrin 2 + NAD+ <=> Sirohydrochlorin + NADH + H+ (R03947, EC 1.3.1.76). Catalysed by precorrin-2 dehydrogenase: M0M44_07750.
(8) Sirohydrochlorin => Siroheme. Reaction R02864. No gene is listed for this step.

NAD biosynthesis, tryptophan => quinolinate => NAD (module M00912, partly present):
(1) L-Tryptophan => L-Formylkynurenine. L-Tryptophan + Oxygen <=> L-Formylkynurenine (R00678, EC 1.13.11.11). Catalysed by tryptophan 2,3-dioxygenase: M0M44_03925.
(2) L-Formylkynurenine => L-Kynurenine. Reaction R01959. No gene is listed for this step.
(3) L-Kynurenine => 3-Hydroxy-L-kynurenine. L-Kynurenine + Oxygen + NADPH + H+ <=> 3-Hydroxy-L-kynurenine + NADP+ + H2O (R01960, EC 1.14.13.9). Catalysed by kynurenine 3-monooxygenase: M0M44_02795.
(4) 3-Hydroxy-L-kynurenine => 3-Hydroxyanthranilate. 3-Hydroxy-L-kynurenine + H2O <=> 3-Hydroxyanthranilate + L-Alanine (R02668, EC 3.7.1.3). Catalysed by kynureninase: kynU (M0M44_02850).
(5) 3-Hydroxyanthranilate => 2-Amino-3-carboxymuconate semialdehyde. 3-Hydroxyanthranilate + Oxygen <=> 2-Amino-3-carboxymuconate semialdehyde (R02665, EC 1.13.11.6). Catalysed by 3-hydroxyanthranilate 3,4-dioxygenase: M0M44_06325.
(6) 2-Amino-3-carboxymuconate semialdehyde => Quinolinate. Quinolinate + H2O <=> 2-Amino-3-carboxymuconate semialdehyde (R04293). Non-enzymatic.
(7) Quinolinate => Nicotinate D-ribonucleotide. Reaction R03348 (nadC), as in step 3 of module M00115.
(8) Nicotinate D-ribonucleotide => Deamino-NAD+. Reaction R03005 (nadD), as in step 4 of module M00115.
(9) Deamino-NAD+ => NAD+. Reaction R00189 (nadE), as in step 5 of module M00115.

Thiamine biosynthesis, prokaryotes, AIR (+ DXP/tyrosine) => TMP/TPP (module M00127, partly present):
(1) Sulfur-carrier protein => Adenylyl-[sulfur-carrier protein]. Reaction R07459. No gene is listed for this step.
(2) Adenylyl-[sulfur-carrier protein] => Thiocarboxy-[sulfur-carrier protein]. Reaction R07461. No gene is listed for this step.
(3) New starting compound: L-Tyrosine => Iminoglycine. L-Tyrosine + S-Adenosyl-L-methionine + Reduced acceptor <=> Iminoglycine + 4-Cresol + 5'-Deoxyadenosine + L-Methionine + Acceptor (R10246, EC 4.1.99.19). Catalysed by 2-iminoacetate synthase: thiH (M0M44_08250).
(4) 1-Deoxy-D-xylulose 5-phosphate + Iminoglycine + Thiocarboxy-[sulfur-carrier protein] => 2-[(2R,5Z)-2-Carboxy-4-methylthiazol-5(2H)-ylidene]ethyl phosphate. 1-Deoxy-D-xylulose 5-phosphate + Iminoglycine + Thiocarboxy-[sulfur-carrier protein] <=> 2-[(2R,5Z)-2-Carboxy-4-methylthiazol-5(2H)-ylidene]ethyl phosphate + Sulfur-carrier protein + 2 H2O (R10247, EC 2.8.1.10). Catalysed by thiazole synthase: M0M44_08255.
(5) 2-[(2R,5Z)-2-Carboxy-4-methylthiazol-5(2H)-ylidene]ethyl phosphate => 2-(2-Carboxy-4-methylthiazol-5-yl)ethyl phosphate. Reaction R09977. No gene is listed for this step.
(6) New starting compound: Aminoimidazole ribotide => 4-Amino-2-methyl-5-(phosphooxymethyl)pyrimidine. Aminoimidazole ribotide + S-Adenosyl-L-methionine <=> 4-Amino-2-methyl-5-(phosphooxymethyl)pyrimidine + 5'-Deoxyadenosine + L-Methionine + Formate + CO (R03472, EC 4.1.99.17). Catalysed by phosphomethylpyrimidine synthase: thiC (M0M44_08275).
(7) 4-Amino-2-methyl-5-(phosphooxymethyl)pyrimidine => 4-Amino-5-hydroxymethyl-2-methylpyrimidine diphosphate. ATP + 4-Amino-2-methyl-5-(phosphooxymethyl)pyrimidine <=> ADP + 4-Amino-5-hydroxymethyl-2-methylpyrimidine diphosphate (R04509, EC 2.7.4.7). Catalysed by hydroxymethylpyrimidine/phosphomethylpyrimidine kinase: M0M44_08265.
(8) 4-Amino-5-hydroxymethyl-2-methylpyrimidine diphosphate + 2-(2-Carboxy-4-methylthiazol-5-yl)ethyl phosphate => Thiamin monophosphate. 4-Amino-5-hydroxymethyl-2-methylpyrimidine diphosphate + 2-(2-Carboxy-4-methylthiazol-5-yl)ethyl phosphate <=> Thiamin monophosphate + Diphosphate + CO2 (R10712, EC 2.5.1.3). Catalysed by thiamine-phosphate pyrophosphorylase: M0M44_08260, M0M44_08270.
(9) Thiamin monophosphate => Thiamin diphosphate. ATP + Thiamin monophosphate <=> ADP + Thiamin diphosphate (R00617, EC 2.7.4.16). Catalysed by thiamine-monophosphate kinase: thiL (M0M44_04215).

De novo pyrimidine biosynthesis, glutamine (+ PRPP) => UMP (module M00051, partly present):
(1) L-Glutamine => Carbamoyl phosphate. 2 ATP + L-Glutamine + HCO3- + H2O <=> 2 ADP + Orthophosphate + L-Glutamate + Carbamoyl phosphate (R00575, EC 6.3.5.5). Catalysed by carbamoyl-phosphate synthase large subunit: carB (M0M44_00515); carbamoyl-phosphate synthase small subunit: carA (M0M44_01825).
(2) Carbamoyl phosphate => N-Carbamoyl-L-aspartate. Carbamoyl phosphate + L-Aspartate <=> Orthophosphate + N-Carbamoyl-L-aspartate (R01397, EC 2.1.3.2). Catalysed by aspartate carbamoyltransferase catalytic subunit: M0M44_21065.
(3) N-Carbamoyl-L-aspartate => (S)-Dihydroorotate. (S)-Dihydroorotate + H2O <=> N-Carbamoyl-L-aspartate (R01993, EC 3.5.2.3). Catalysed by dihydroorotase: M0M44_03100, M0M44_13690.
(4) (S)-Dihydroorotate => Orotate. (S)-Dihydroorotate + Quinone <=> Orotate + Hydroquinone (R01868, EC 1.3.5.2). Catalysed by dihydroorotate dehydrogenase: M0M44_12555.
(5) Orotate + 5-Phospho-alpha-D-ribose 1-diphosphate => Orotidine 5'-phosphate. Orotidine 5'-phosphate + Diphosphate <=> Orotate + 5-Phospho-alpha-D-ribose 1-diphosphate (R01870, EC 2.4.2.10). Catalysed by orotate phosphoribosyltransferase: pyrE (M0M44_14565).
(6) Orotidine 5'-phosphate => UMP. Orotidine 5'-phosphate <=> UMP + CO2 (R00965, EC 4.1.1.23). Catalysed by orotidine-5'-phosphate decarboxylase: pyrF (M0M44_13010).

Pimeloyl-ACP biosynthesis, BioC-BioH pathway, malonyl-ACP => pimeloyl-ACP (module M00572, partly present):
(1) Malonyl-[acyl-carrier protein] => Malonyl-[acp] methyl ester. Reaction R09543. No gene is listed for this step.
(2) Malonyl-[acp] methyl ester => 3-Ketoglutaryl-[acp] methyl ester. Malonyl-[acp] methyl ester + Malonyl-[acyl-carrier protein] <=> 3-Ketoglutaryl-[acp] methyl ester + CO2 + Acyl-carrier protein (R10115, EC 2.3.1.179, 2.3.1.41). Catalysed by 3-oxoacyl-[acyl-carrier-protein] synthase I: M0M44_05625, M0M44_05645, M0M44_05710, M0M44_18445; 3-oxoacyl-[acyl-carrier-protein] synthase II: fabF (M0M44_05940).
(3) 3-Ketoglutaryl-[acp] methyl ester => 3-Hydroxyglutaryl-[acp] methyl ester. 3-Ketoglutaryl-[acp] methyl ester + NADPH + H+ <=> 3-Hydroxyglutaryl-[acp] methyl ester + NADP+ (R10116, EC 1.1.1.100). Catalysed by 3-oxoacyl-[acyl-carrier protein] reductase: fabG (M0M44_05715), fabG (M0M44_17165).
(4) 3-Hydroxyglutaryl-[acp] methyl ester => Enoylglutaryl-[acp] methyl ester. 3-Hydroxyglutaryl-[acp] methyl ester <=> Enoylglutaryl-[acp] methyl ester + H2O (R10117, EC 4.2.1.59). Catalysed by 3-hydroxyacyl-[acyl-carrier-protein] dehydratase: M0M44_05590, M0M44_15760, M0M44_18440.
(5) Enoylglutaryl-[acp] methyl ester => Glutaryl-[acp] methyl ester. Reaction R10118. No gene is listed for this step.
(6) Glutaryl-[acp] methyl ester => 3-Ketopimeloyl-[acp] methyl ester. Glutaryl-[acp] methyl ester + Malonyl-[acyl-carrier protein] <=> 3-Ketopimeloyl-[acp] methyl ester + CO2 + Acyl-carrier protein (R10119, EC 2.3.1.179, 2.3.1.41). Catalysed by 3-oxoacyl-[acyl-carrier-protein] synthase I: M0M44_05625, M0M44_05645, M0M44_05710, M0M44_18445; 3-oxoacyl-[acyl-carrier-protein] synthase II: fabF.
(7) 3-Ketopimeloyl-[acp] methyl ester => 3-Hydroxypimeloyl-[acp] methyl ester. 3-Ketopimeloyl-[acp] methyl ester + NADPH + H+ <=> 3-Hydroxypimeloyl-[acp] methyl ester + NADP+ (R10120, EC 1.1.1.100). Catalysed by 3-oxoacyl-[acyl-carrier protein] reductase: fabG.
(8) 3-Hydroxypimeloyl-[acp] methyl ester => Enoylpimeloyl-[acp] methyl ester. 3-Hydroxypimeloyl-[acp] methyl ester <=> Enoylpimeloyl-[acp] methyl ester + H2O (R10121, EC 4.2.1.59). Catalysed by 3-hydroxyacyl-[acyl-carrier-protein] dehydratase: M0M44_05590, M0M44_15760, M0M44_18440.
(9) Enoylpimeloyl-[acp] methyl ester => Pimeloyl-[acyl-carrier protein] methyl ester. Reaction R10122. No gene is listed for this step.
(10) Pimeloyl-[acyl-carrier protein] methyl ester => Pimeloyl-[acyl-carrier protein]. Reaction R09725. No gene is listed for this step.

C1-unit interconversion, prokaryotes (module M00140, partly present):
(1) Tetrahydrofolate => 5,10-Methylenetetrahydrofolate. 5,10-Methylenetetrahydrofolate + Glycine + H2O <=> Tetrahydrofolate + L-Serine (R00945, EC 2.1.2.1). Catalysed by glycine hydroxymethyltransferase: M0M44_15280.
(2) 5,10-Methylenetetrahydrofolate <=> 5,10-Methenyltetrahydrofolate. 5,10-Methylenetetrahydrofolate + NADP+ <=> 5,10-Methenyltetrahydrofolate + NADPH (R01220, EC 1.5.1.5). Catalysed by methylenetetrahydrofolate dehydrogenase (NADP+) / methenyltetrahydrofolate cyclohydrolase: M0M44_01215.
(3) 5,10-Methenyltetrahydrofolate <=> 10-Formyltetrahydrofolate. 5,10-Methenyltetrahydrofolate + H2O <=> 10-Formyltetrahydrofolate + H+ (R01655, EC 3.5.4.9). Catalysed by methylenetetrahydrofolate dehydrogenase (NADP+) / methenyltetrahydrofolate cyclohydrolase: M0M44_01215.
(4) 10-Formyltetrahydrofolate => Tetrahydrofolate. Reaction R00943. No gene is listed for this step.

Biotin biosynthesis, pimeloyl-ACP/CoA => biotin (module M00123, partly present):
(1) Pimeloyl-[acyl-carrier protein] => 8-Amino-7-oxononanoate. Pimeloyl-[acyl-carrier protein] + L-Alanine <=> 8-Amino-7-oxononanoate + Acyl-carrier protein + CO2 (R10124, EC 2.3.1.47). Catalysed by 8-amino-7-oxononanoate synthase: M0M44_04315, M0M44_12345.
(2) New starting compound: Pimeloyl-CoA => 8-Amino-7-oxononanoate. Pimeloyl-CoA + L-Alanine <=> 8-Amino-7-oxononanoate + CoA + CO2 (R03210, EC 2.3.1.47). Catalysed by 8-amino-7-oxononanoate synthase: M0M44_04315, M0M44_12345.
(3) 8-Amino-7-oxononanoate => 7,8-Diaminononanoate. Reaction R03231. No gene is listed for this step.
(4) 7,8-Diaminononanoate => Dethiobiotin. Reaction R03182. No gene is listed for this step.
(5) Dethiobiotin => Biotin. Dethiobiotin + Sulfur donor + 2 S-Adenosyl-L-methionine + 2 e- + 2 H+ <=> Biotin + 2 L-Methionine + 2 5'-Deoxyadenosine (R01078, EC 2.8.1.6). Catalysed by biotin synthase: bioB (M0M44_18555).

Further reactions:
2-Methoxy-6-all-trans-polyprenyl-1,4-benzoquinol => 5-Methoxy-2-methyl-3-(all-trans-polyprenyl)benzene-1,4-diol. S-Adenosyl-L-methionine + 2-Methoxy-6-all-trans-polyprenyl-1,4-benzoquinol <=> S-Adenosyl-L-homocysteine + 5-Methoxy-2-methyl-3-(all-trans-polyprenyl)benzene-1,4-diol (R09737, EC 2.1.1.201). Catalysed by demethylmenaquinone methyltransferase / 2-methoxy-6-polyprenyl-1,4-benzoquinol methylase: ubiE.
Coproporphyrin III => Fe-coproporphyrin III. Fe-coproporphyrin III + 2 H+ <=> Coproporphyrin III + Fe2+ (R11329, EC 4.99.1.9). Catalysed by protoporphyrin/coproporphyrin ferrochelatase: hemH.
D-Fructose 6-phosphate => D-Mannose 6-phosphate. D-Mannose 6-phosphate <=> D-Fructose 6-phosphate (R00772, EC 5.3.1.8). Catalysed by mannose-6-phosphate isomerase: M0M44_01340.
UDP-glucose => UDP-glucuronate. UDP-glucose + H2O + 2 NAD+ <=> UDP-glucuronate + 2 NADH + 2 H+ (R00286, EC 1.1.1.22). Catalysed by UDPglucose 6-dehydrogenase: M0M44_01770.
beta-D-Glucuronoside => D-Glucuronate. H2O + beta-D-Glucuronoside <=> D-Glucuronate + Alcohol (R01478, EC 3.2.1.31). Catalysed by beta-glucuronidase: M0M44_00845, M0M44_19810.
L-Gulonate => L-Gulono-1,4-lactone. L-Gulono-1,4-lactone + H2O <=> L-Gulonate (R02933, EC 3.1.1.17). Catalysed by gluconolactonase: M0M44_20200.
2-Oxo-3-hydroxy-4-phosphobutanoate <=> O-Phospho-4-hydroxy-L-threonine. O-Phospho-4-hydroxy-L-threonine + 2-Oxoglutarate <=> 2-Oxo-3-hydroxy-4-phosphobutanoate + L-Glutamate (R05085, EC 2.6.1.52). Catalysed by phosphoserine aminotransferase: serC (M0M44_13760).
3-Amino-2-oxopropyl phosphate => Pyridoxine phosphate. 3-Amino-2-oxopropyl phosphate + 1-Deoxy-D-xylulose 5-phosphate <=> Pyridoxine phosphate + Orthophosphate + 2 H2O (R05838, EC 2.6.99.2). Catalysed by pyridoxine 5-phosphate synthase: M0M44_08740.
Pyridoxine phosphate => Pyridoxal phosphate. Pyridoxine phosphate + Oxygen <=> Hydrogen peroxide + Pyridoxal phosphate (R00278, EC 1.4.3.5). Catalysed by pyridoxamine 5'-phosphate oxidase: pdxH (M0M44_21050).
Thiamin monophosphate => Thiamine. Thiamin monophosphate + H2O <=> Thiamine + Orthophosphate (R02135, EC 3.1.3.1). Catalysed by alkaline phosphatase: M0M44_10690.
Thiamine => Thiamin diphosphate. ATP + Thiamine <=> AMP + Thiamin diphosphate (R00619, EC 2.7.6.2). Catalysed by thiamine pyrophosphokinase: M0M44_12385.
GTP => (8S)-3',8-Cyclo-7,8-dihydroguanosine 5'-triphosphate. GTP + S-Adenosyl-L-methionine + Reduced acceptor <=> (8S)-3',8-Cyclo-7,8-dihydroguanosine 5'-triphosphate + 5'-Deoxyadenosine + L-Methionine + Acceptor (R09394, EC 4.1.99.22). Catalysed by GTP 3',8-cyclase: moaA (M0M44_21535).
Precursor Z => Molybdopterin. Precursor Z + 2 Thiocarboxy-[sulfur-carrier protein] <=> Molybdopterin + 2 Sulfur-carrier protein (R09395, EC 2.8.1.12). Catalysed by molybdopterin synthase catalytic subunit: M0M44_21545.
Adenylated molybdopterin => Molybdoenzyme molybdenum cofactor. Adenylated molybdopterin + Molybdate <=> Molybdoenzyme molybdenum cofactor + AMP + H2O (R09735, EC 2.10.1.1). Catalysed by molybdopterin molybdotransferase: M0M44_21580.
3-Aminopropanal => beta-Alanine. 3-Aminopropanal + NAD+ + H2O <=> beta-Alanine + NADH + H+ (R00904, EC 1.2.1.3). Catalysed by aldehyde dehydrogenase (NAD+): M0M44_08405, M0M44_21900.
Chorismate => 4-Amino-4-deoxychorismate. Chorismate + L-Glutamine <=> 4-Amino-4-deoxychorismate + L-Glutamate (R01716, EC 2.6.1.85). Catalysed by para-aminobenzoate synthetase component I: M0M44_12195.
Phylloquinone => Phylloquinol. Phylloquinone + NADH + H+ <=> Phylloquinol + NAD+ (R03816, EC 1.6.5.2). Catalysed by NAD(P)H dehydrogenase (quinone): M0M44_20995, M0M44_21770.
Heme => Heme O. Heme + H2O + trans,trans-Farnesyl diphosphate <=> Heme O + Diphosphate (R07411, EC 2.5.1.141). Catalysed by heme o synthase: cyoE (M0M44_08555).
Heme O => Heme A. Heme O + H2O + 2 Acceptor <=> Heme A + 2 Reduced acceptor (R07412, EC 1.17.99.9). Catalysed by heme a synthase: M0M44_22975.
GTP => 7,8-Dihydroneopterin 3'-triphosphate. GTP + H2O <=> 7,8-Dihydroneopterin 3'-triphosphate + Formate (R00424, EC 3.5.4.16). Catalysed by GTP cyclohydrolase IA: folE.
7,8-Dihydroneopterin 3'-triphosphate => 6-Pyruvoyltetrahydropterin. 7,8-Dihydroneopterin 3'-triphosphate <=> 6-Pyruvoyltetrahydropterin + Triphosphate (R04286, EC 4.2.3.12). Catalysed by 6-pyruvoyltetrahydropterin/6-carboxytetrahydropterin synthase: M0M44_01350, M0M44_03325.
4-Methyl-5-(2-phosphooxyethyl)thiazole + 4-Amino-5-hydroxymethyl-2-methylpyrimidine diphosphate => Thiamin monophosphate. 4-Amino-5-hydroxymethyl-2-methylpyrimidine diphosphate + 4-Methyl-5-(2-phosphooxyethyl)thiazole <=> Diphosphate + Thiamin monophosphate (R03223, EC 2.5.1.3). Catalysed by thiamine-phosphate pyrophosphorylase: M0M44_08260, M0M44_08270.
Menaquinone => Menaquinol. Menaquinone + H+ + NADH <=> Menaquinol + NAD+ (R02964, EC 1.6.5.2). Catalysed by NAD(P)H dehydrogenase (quinone): M0M44_20995, M0M44_21770.
NAD+ => NADP+. ATP + NAD+ <=> ADP + NADP+ (R00104, EC 2.7.1.23). Catalysed by NAD+ kinase: M0M44_08730.
Dihydrofolate <=> Folate. Dihydrofolate + NAD+ <=> Folate + NADH + H+ (R02235, EC 1.5.1.3). Catalysed by dihydrofolate reductase: M0M44_07570.
Folate => Tetrahydrofolate. Tetrahydrofolate + 2 NAD+ <=> Folate + 2 NADH + 2 H+ (R00937, EC 1.5.1.3). Catalysed by dihydrofolate reductase: M0M44_07570.
Tetrahydrofolate <=> THF-L-glutamate. ATP + Tetrahydrofolate + L-Glutamate <=> ADP + Orthophosphate + THF-L-glutamate (R00942, EC 6.3.2.17). Catalysed by dihydrofolate synthase / folylpolyglutamate synthase: M0M44_02245.
Folate => Tetrahydrofolate. Tetrahydrofolate + 2 NADP+ <=> Folate + 2 NADPH + 2 H+ (R00940, EC 1.5.1.3). Catalysed by dihydrofolate reductase: M0M44_07570.
Dihydrofolate <=> Folate. Dihydrofolate + NADP+ <=> Folate + NADPH + H+ (R02236, EC 1.5.1.3). Catalysed by dihydrofolate reductase: M0M44_07570.
4-Amino-5-hydroxymethyl-2-methylpyrimidine => 4-Amino-2-methyl-5-(phosphooxymethyl)pyrimidine. ATP + 4-Amino-5-hydroxymethyl-2-methylpyrimidine <=> ADP + 4-Amino-2-methyl-5-(phosphooxymethyl)pyrimidine (R03471, EC 2.7.1.49). Catalysed by hydroxymethylpyrimidine/phosphomethylpyrimidine kinase: M0M44_08265.
Enzyme N6-(dihydrolipoyl)lysine <=> Enzyme N6-(lipoyl)lysine. Enzyme N6-(dihydrolipoyl)lysine + NAD+ <=> Enzyme N6-(lipoyl)lysine + NADH + H+ (R07618, EC 1.8.1.4). Catalysed by dihydrolipoyl dehydrogenase: lpdA (M0M44_12180), lpdA (M0M44_21715).
L-Methionine => S-Adenosyl-L-methionine. Orthophosphate + Diphosphate + S-Adenosyl-L-methionine <=> ATP + L-Methionine + H2O (R00177, EC 2.5.1.6). Catalysed by S-adenosylmethionine synthetase: metK (M0M44_07655).
Nicotinamide => Nicotinate. Nicotinamide + H2O <=> Nicotinate + Ammonia (R01268, EC 3.5.1.19). Catalysed by nicotinamidase/pyrazinamidase: M0M44_06630.
Nicotinate => Nicotinate D-ribonucleotide. Nicotinate D-ribonucleotide + Diphosphate + ADP + Orthophosphate <=> Nicotinate + 5-Phospho-alpha-D-ribose 1-diphosphate + ATP + H2O + H+ (R01724, EC 6.3.4.21). Catalysed by nicotinate phosphoribosyltransferase: pncB (M0M44_13815).
Cob(I)alamin => Cobamide coenzyme. ATP + Cob(I)alamin <=> Triphosphate + Cobamide coenzyme (R01492, EC 2.5.1.17). Catalysed by cob(I)alamin adenosyltransferase: M0M44_23485.
3-(4-Hydroxyphenyl)pyruvate => Homogentisate. 3-(4-Hydroxyphenyl)pyruvate + Oxygen <=> Homogentisate + CO2 (R02521, EC 1.13.11.27). Catalysed by 4-hydroxyphenylpyruvate dioxygenase: hppD (M0M44_03915).
L-Cysteine => [Enzyme]-S-sulfanylcysteine. [Enzyme]-cysteine + L-Cysteine <=> [Enzyme]-S-sulfanylcysteine + L-Alanine (R07460, EC 2.8.1.7). Catalysed by cysteine desulfurase: M0M44_14105, M0M44_19835.
7,8-Dihydrobiopterin => Tetrahydrobiopterin. Tetrahydrobiopterin + NADP+ <=> 7,8-Dihydrobiopterin + NADPH + H+ (R11765, EC 1.5.1.3). Catalysed by dihydrofolate reductase: M0M44_07570.
THF-polyglutamate <=> THF-polyglutamate. ATP + THF-polyglutamate(n) + L-Glutamate <=> ADP + Orthophosphate + THF-polyglutamate(n+1) (R04241, EC 6.3.2.17). Catalysed by dihydrofolate synthase / folylpolyglutamate synthase: M0M44_02245.

Modules complete in this genome:
Adenine ribonucleotide biosynthesis, IMP => ADP,ATP (M00049)
Pyrimidine ribonucleotide biosynthesis, UMP => UDP/UTP,CDP/CTP (M00052)
NAD biosynthesis, aspartate => quinolinate => NAD (M00115)
Pantothenate biosynthesis, valine/L-aspartate => pantothenate (M00119)
Coenzyme A biosynthesis, pantothenate => CoA (M00120)
Heme biosynthesis, plants and bacteria, glutamate => heme (M00121)
Lipoic acid biosynthesis, plants and bacteria, octanoyl-ACP => dihydrolipoyl-E2/H (M00881)
